Glutamate metabolism in Salmonella enterica subsp enterica serovar Enteritidis str CVM 81 2490
Subsystem of AGORA2 Salmonella enterica subsp enterica serovar Enteritidis str CVM 81 2490, a genome-scale metabolic model of Salmonella enterica subsp enterica serovar Enteritidis str CVM 81 2490, version 2.01. It holds 9 reactions and 14 genes.

1. glutamate racemase, EC 5.1.1.3
   D-Glutamate <-> L-glutamate  (cytosol)
   Genes: 925131.3.4243.peg

2. L-Alanine Transaminase, EC 2.6.1.2
   2-Oxoglutarate + L-alanine <-> L-glutamate + Pyruvate  (cytosol)
   Genes: 925131.3.596.peg

3. Glutamine Synthetase, EC 6.3.1.2
   ATP + L-glutamate + Ammonium -> ADP + L-glutamine + H+ + phosphate  (cytosol)
   Genes: 925131.3.4103_18.peg

4. glutaminase, EC 1.4.1.13, 1.4.7.1, 3.5.1.2, 3.5.1.38, 4.3.3.6, 6.3.4.2, 6.3.5.2, 6.3.5.4, 6.3.5.5
   L-glutamine + H2O -> L-glutamate + Ammonium  (cytosol)
   Genes: 925131.3.436.peg

5. L-Glutamate:NADP+ oxidoreductase (transaminating), EC 1.4.1.13
   2 L-glutamate + NADP+ <-> 2-Oxoglutarate + L-glutamine + H+ + NADPH  (cytosol)
   Genes: (SEEE2490_RS32635 or SEEE2490_RS37790 or SEEE2490_RS42720) and SEEE2490_RS32640

6. 4-aminobutyrate transaminase, EC 2.6.1.19
   4-Aminobutanoate + 2-Oxoglutarate -> L-glutamate + Succinic semialdehyde  (cytosol)
   Genes: SEEE2490_RS42320

7. glutamate synthase (NADH2), EC 1.4.1.13
   2-Oxoglutarate + L-glutamine + H+ + NADH -> 2 L-glutamate + NAD+  (cytosol)
   Genes: 925131.3.1839_2.peg or 925131.3.1840_1.peg or 925131.3.2952_2.peg

8. 1-pyrroline-5-carboxylate dehydrogenase, EC 1.5.1.12
   1-Pyrroline-5-carboxylate + 2 H2O + NAD+ -> L-glutamate + H+ + NADH  (cytosol)
   Genes: SEEE2490_RS47005 or SEEE2490_RS35565

9. 1-pyrroline-5-carboxylate dehydrogenase, EC 1.5.1.12
   L-Glutamate 5-semialdehyde + H2O + NAD+ -> L-glutamate + 2 H+ + NADH  (cytosol)
   Genes: SEEE2490_RS47005 or SEEE2490_RS35565

Genes: SEEE2490_RS42320, 925131.3.596.peg, 925131.3.4103_18.peg, 925131.3.436.peg, SEEE2490_RS32635, SEEE2490_RS37790, SEEE2490_RS42720, SEEE2490_RS32640, 925131.3.4243.peg, 925131.3.1839_2.peg, 925131.3.1840_1.peg, 925131.3.2952_2.peg, SEEE2490_RS47005, SEEE2490_RS35565